Pathway: Nucleotide metabolism - Polynucleobacter sp. KF022
KEGG pathway polk01232
Organism: Polynucleobacter sp. KF022 (Prokaryotes > Bacteria > Betaproteobacteria > Polynucleobacter)
Projected from a reference pathway through KEGG orthologs, so not all of it need apply to this organism.
Only part of this genome's gene assignments is listed here.
Class: Pathway map

Deoxyribonucleotide biosynthesis, ADP/GDP/CDP/UDP => dATP/dGTP/dCTP/dUTP (module M00053, complete in this genome)
Step 1: ADP => dADP. dADP + Thioredoxin disulfide + H2O <=> Thioredoxin + ADP (R02017, EC 1.17.4.1). Catalysed by ribonucleoside-diphosphate reductase alpha chain: nrdA (PKF022_02100); ribonucleoside-diphosphate reductase beta chain: nrdB (PKF022_02110).
Step 2: dADP <=> dATP. ATP + dADP <=> ADP + dATP (R01137, EC 2.7.4.6). Catalysed by nucleoside-diphosphate kinase: ndk (PKF022_07240).
Step 3: New starting compound: GDP => dGDP. dGDP + Thioredoxin disulfide + H2O <=> GDP + Thioredoxin (R02019, EC 1.17.4.1). Catalysed by ribonucleoside-diphosphate reductase alpha chain: nrdA; ribonucleoside-diphosphate reductase beta chain: nrdB.
Step 4: dGDP <=> dGTP. ATP + dGDP <=> ADP + dGTP (R01857, EC 2.7.4.6). Catalysed by nucleoside-diphosphate kinase: ndk.
Step 5: New starting compound: CDP => dCDP. dCDP + Thioredoxin disulfide + H2O <=> Thioredoxin + CDP (R02024, EC 1.17.4.1). Catalysed by ribonucleoside-diphosphate reductase alpha chain: nrdA; ribonucleoside-diphosphate reductase beta chain: nrdB.
Step 6: dCDP <=> dCTP. ATP + dCDP <=> ADP + dCTP (R02326, EC 2.7.4.6). Catalysed by nucleoside-diphosphate kinase: ndk.
Step 7: New starting compound: UDP <=> dUDP. dUDP + Thioredoxin disulfide + H2O <=> Thioredoxin + UDP (R02018, EC 1.17.4.1). Catalysed by ribonucleoside-diphosphate reductase alpha chain: nrdA; ribonucleoside-diphosphate reductase beta chain: nrdB.
Step 8: dUDP <=> dUTP. ATP + dUDP <=> ADP + dUTP (R02331, EC 2.7.4.6). Catalysed by nucleoside-diphosphate kinase: ndk.

Pyrimidine deoxyribonucleotide biosynthesis, UDP => dTTP (module M00938, complete in this genome)
Step 1: UDP <=> dUDP. Reaction R02018 (nrdA, nrdB), as in step 7 of module M00053.
Step 2: dUDP <=> dUTP. Reaction R02331 (ndk), as in step 8 of module M00053.
Step 3: dUTP => dUMP. dUTP + H2O <=> dUMP + Diphosphate (R02100, EC 3.6.1.23). Catalysed by dUTP diphosphatase: dnaS (PKF022_15560).
Step 4: dUMP => dTMP. dUMP + 5,10-Methylenetetrahydrofolate <=> Dihydrofolate + dTMP (R02101, EC 2.1.1.45). Catalysed by thymidylate synthase: thyA (PKF022_04140).
Step 5: dTMP => dTDP. ATP + dTMP <=> ADP + dTDP (R02094, EC 2.7.4.9). Catalysed by dTMP kinase: tmk (PKF022_09760).
Step 6: dTDP <=> dTTP. ATP + dTDP <=> ADP + dTTP (R02093, EC 2.7.4.6). Catalysed by nucleoside-diphosphate kinase: ndk.

Pyrimidine ribonucleotide biosynthesis, UMP => UDP/UTP,CDP/CTP (module M00052, complete in this genome)
Step 1: UMP <=> UDP. ATP + UMP <=> ADP + UDP (R00158, EC 2.7.4.22). Catalysed by uridylate kinase: pyrH (PKF022_05650).
Step 2: UDP <=> UTP. ATP + UDP <=> ADP + UTP (R00156, EC 2.7.4.6). Catalysed by nucleoside-diphosphate kinase: ndk.
Step 3: UTP => CTP. ATP + UTP + Ammonia <=> ADP + Orthophosphate + CTP (R00571, EC 6.3.4.2). Catalysed by CTP synthase: pyrG (PKF022_09590). Alternatively: ATP + UTP + L-Glutamine + H2O <=> ADP + Orthophosphate + CTP + L-Glutamate (R00573, EC 6.3.4.2). Catalysed by CTP synthase: pyrG.
Step 4: CTP <=> CDP. ATP + CDP <=> ADP + CTP (R00570, EC 2.7.4.6). Catalysed by nucleoside-diphosphate kinase: ndk.

Adenine ribonucleotide biosynthesis, IMP => ADP,ATP (module M00049, complete in this genome)
Step 1: IMP => N6-(1,2-Dicarboxyethyl)-AMP. GTP + IMP + L-Aspartate <=> GDP + Orthophosphate + N6-(1,2-Dicarboxyethyl)-AMP (R01135, EC 6.3.4.4). Catalysed by adenylosuccinate synthase: purA (PKF022_07360).
Step 2: N6-(1,2-Dicarboxyethyl)-AMP => AMP. N6-(1,2-Dicarboxyethyl)-AMP <=> Fumarate + AMP (R01083, EC 4.3.2.2). Catalysed by adenylosuccinate lyase: purB (PKF022_16050).
Step 3: AMP <=> ADP. ATP + AMP <=> 2 ADP (R00127, EC 2.7.4.3). Catalysed by adenylate kinase: adk (PKF022_02920).
Step 4: ADP <=> ATP. ATP + NDP <=> ADP + Nucleoside triphosphate (R00331, EC 2.7.4.6). Catalysed by nucleoside-diphosphate kinase: ndk.

Guanine ribonucleotide biosynthesis, IMP => GDP,GTP (module M00050, partly present)
Step 1: IMP => Xanthosine 5'-phosphate. Reaction R01130.
Step 2: Xanthosine 5'-phosphate => GMP. ATP + Xanthosine 5'-phosphate + Ammonia <=> AMP + Diphosphate + GMP (R01230, EC 6.3.5.2). Catalysed by GMP synthase (glutamine-hydrolysing): guaA (PKF022_05950). Alternatively: ATP + Xanthosine 5'-phosphate + L-Glutamine + H2O <=> AMP + Diphosphate + GMP + L-Glutamate (R01231, EC 6.3.5.2). Catalysed by GMP synthase (glutamine-hydrolysing): guaA.
Step 3: GMP <=> GDP. ATP + GMP <=> ADP + GDP (R00332, EC 2.7.4.8). Catalysed by guanylate kinase: gmk (PKF022_10650).
Step 4: GDP <=> GTP. ATP + GDP <=> ADP + GTP (R00330, EC 2.7.4.6). Catalysed by nucleoside-diphosphate kinase: ndk.

Adenine ribonucleotide degradation, AMP => Urate (module M00958, partly present)
Step 1: AMP => IMP. Reaction R00181.
Step 2: IMP => Inosine. IMP + H2O <=> Inosine + Orthophosphate (R01126, EC 3.1.3.5). Catalysed by 5'/3'-nucleotidase: surE (PKF022_07180).
Step 3: From the substrate of step 1: AMP => Adenosine. AMP + H2O <=> Adenosine + Orthophosphate (R00183, EC 3.1.3.5). Catalysed by 5'/3'-nucleotidase: surE.
Step 4: Adenosine => Inosine. Adenosine + H2O <=> Inosine + Ammonia (R01560, EC 3.5.4.4). Catalysed by purine-nucleoside/S-methyl-5'-thioadenosine phosphorylase / adenosine deaminase: PKF022_09390.
Step 5: Inosine <=> Hypoxanthine. Inosine + Orthophosphate <=> Hypoxanthine + alpha-D-Ribose 1-phosphate (R01863, EC 2.4.2.1). Catalysed by purine-nucleoside/S-methyl-5'-thioadenosine phosphorylase / adenosine deaminase: PKF022_09390.
Step 6: Hypoxanthine => Xanthine. Reaction R01768 or R01769.
Step 7: Xanthine => Urate. Reaction R02103 or R02107.

Guanine ribonucleotide degradation, GMP => Urate (module M00959, partly present)
Step 1: GMP => Guanosine. GMP + H2O <=> Guanosine + Orthophosphate (R01227, EC 3.1.3.5). Catalysed by 5'/3'-nucleotidase: surE.
Step 2: Guanosine <=> Guanine. Guanosine + Orthophosphate <=> Guanine + alpha-D-Ribose 1-phosphate (R02147, EC 2.4.2.1). Catalysed by purine-nucleoside/S-methyl-5'-thioadenosine phosphorylase / adenosine deaminase: PKF022_09390.
Step 3: Guanine => Xanthine. Reaction R01676.
Step 4: Xanthine => Urate. Reaction R02103 or R02107.

Further reactions
  Adenine <=> AMP. AMP + Diphosphate <=> Adenine + 5-Phospho-alpha-D-ribose 1-diphosphate (R00190, EC 2.4.2.7). Catalysed by adenine phosphoribosyltransferase: apt (PKF022_09010).
  dGMP => Deoxyguanosine. dGMP + H2O <=> Deoxyguanosine + Orthophosphate (R01968, EC 3.1.3.5). Catalysed by 5'/3'-nucleotidase: surE.
  dGMP <=> dGDP. ATP + dGMP <=> ADP + dGDP (R02090, EC 2.7.4.8). Catalysed by guanylate kinase: gmk.
  Uracil => UMP. UMP + Diphosphate <=> Uracil + 5-Phospho-alpha-D-ribose 1-diphosphate (R00966, EC 2.4.2.9). Catalysed by pyrimidine operon attenuation protein / uracil phosphoribosyltransferase: pyrR (PKF022_02510).
  UMP => Uridine. UMP + H2O <=> Uridine + Orthophosphate (R00963, EC 3.1.3.5). Catalysed by 5'/3'-nucleotidase: surE.
  CMP => Cytidine. CMP + H2O <=> Cytidine + Orthophosphate (R00511, EC 3.1.3.5). Catalysed by 5'/3'-nucleotidase: surE.
  CMP <=> CDP. ATP + CMP <=> ADP + CDP (R00512, EC 2.7.4.25). Catalysed by CMP/dCMP kinase: cmk (PKF022_13690).
  dUMP => dUDP. ATP + dUMP <=> ADP + dUDP (R02098, EC 2.7.4.9). Catalysed by dTMP kinase: tmk.
  dUMP => Deoxyuridine. dUMP + H2O <=> Deoxyuridine + Orthophosphate (R02102, EC 3.1.3.5). Catalysed by 5'/3'-nucleotidase: surE.
  dCMP => Deoxycytidine. dCMP + H2O <=> Deoxycytidine + Orthophosphate (R01664, EC 3.1.3.5). Catalysed by 5'/3'-nucleotidase: surE.
  dCMP <=> dCDP. ATP + dCMP <=> ADP + dCDP (R01665, EC 2.7.4.25). Catalysed by CMP/dCMP kinase: cmk.
  dCTP => dUTP. dCTP + H2O <=> dUTP + Ammonia (R02325, EC 3.5.4.13). Catalysed by dCTP deaminase: dcd (PKF022_12530).
  dTMP => Thymidine. dTMP + H2O <=> Thymidine + Orthophosphate (R01569, EC 3.1.3.5). Catalysed by 5'/3'-nucleotidase: surE.
  dTTP => dTMP. dTTP + H2O <=> dTMP + Diphosphate (R11323, EC 3.6.1.-). Catalysed by nucleoside triphosphate pyrophosphatase: PKF022_12860.
  Adenosine <=> Adenine. Adenosine + Orthophosphate <=> Adenine + alpha-D-Ribose 1-phosphate (R01561, EC 2.4.2.1). Catalysed by purine-nucleoside/S-methyl-5'-thioadenosine phosphorylase / adenosine deaminase: PKF022_09390.
  Xanthosine 5'-phosphate => Xanthosine. Xanthosine 5'-phosphate + H2O <=> Xanthosine + Orthophosphate (R02719, EC 3.1.3.5). Catalysed by 5'/3'-nucleotidase: surE.
  UTP => UMP. UTP + H2O <=> UMP + Diphosphate (R00662, EC 3.6.1.-). Catalysed by nucleoside triphosphate pyrophosphatase: PKF022_12860.
  CTP => CMP. CTP + H2O <=> CMP + Diphosphate (R00515, EC 3.6.1.-). Catalysed by nucleoside triphosphate pyrophosphatase: PKF022_12860.
  dIDP <=> dITP. ATP + dIDP <=> ADP + dITP (R03530, EC 2.7.4.6). Catalysed by nucleoside-diphosphate kinase: ndk.
  2'-Deoxyinosine 5'-phosphate => Deoxyinosine. 2'-Deoxyinosine 5'-phosphate + H2O <=> Deoxyinosine + Orthophosphate (R12958, EC 3.1.3.5). Catalysed by 5'/3'-nucleotidase: surE.
  IDP <=> ITP. ATP + IDP <=> ADP + ITP (R00722, EC 2.7.4.6). Catalysed by nucleoside-diphosphate kinase: ndk.
  dAMP <=> dADP. ATP + dAMP <=> ADP + dADP (R01547, EC 2.7.4.3). Catalysed by adenylate kinase: adk.
  dAMP => Deoxyadenosine. dAMP + H2O <=> Deoxyadenosine + Orthophosphate (R02088, EC 3.1.3.5). Catalysed by 5'/3'-nucleotidase: surE.

Modules complete in this genome
  Adenine ribonucleotide biosynthesis, IMP => ADP,ATP (M00049)
  Pyrimidine ribonucleotide biosynthesis, UMP => UDP/UTP,CDP/CTP (M00052)
  Deoxyribonucleotide biosynthesis, ADP/GDP/CDP/UDP => dATP/dGTP/dCTP/dUTP (M00053)
  Pyrimidine deoxyribonucleotide biosynthesis, UDP => dTTP (M00938)
